One subsystem of SRR9222442.asm1 (Gibbons-Lab/2021_microbiome_course_data), a genome-scale metabolic model of an organism or community that the file does not name: 46 reactions and 18 genes.
The model file names no subsystems; reactions are grouped by the subsystem or pathway that their identifiers have in BiGG, VMH, KEGG or MetaCyc, so a group may be only a fragment of its pathway.

1. Adenylate kinase (Inorganic triphosphate), EC 2.7.4.3
   AMP + Inorganic triphosphate <=> ADP + Diphosphate  (cytosol)
   Genes: k141_613_135

2. Adenylate kinase (Inorganic triphosphate)
   AMP + Inorganic triphosphate <=> ADP + Diphosphate  (cytosol)
   Genes: k141_613_135

3. NCAIR synthetase and NCAIR mutase
   5-amino-1-(5-phospho-D-ribosyl)imidazole + ATP + Bicarbonate => 5-amino-1-(5-phospho-D-ribosyl)imidazole-4-carboxylate + ADP + H+ + Phosphate  (cytosol)
   Genes: k141_613_114 and k141_613_115

4. ATP pyridoxal 5'-phosphotransferase
   ATP + Pyridoxamine => ADP + Pyridoxamine 5'-phosphate + H+  (cytosol)
   Genes: k141_645_133

5. Carbamate kinase
   ATP + CO2 + Ammonium => ADP + Carbamoyl phosphate + 2 H+  (cytosol)
   Genes: k141_613_149

6. DTTP cytidine 5'-phosphotransferase
   Cytidine + DTTP <=> CMP + DTDP + H+  (cytosol)
   Genes: k141_1016_58

7. CTP synthase  NH3, EC 6.3.4.2
   ATP + Ammonium + UTP => ADP + CTP + 2 H+ + Phosphate  (cytosol)
   Genes: k141_110_48

8. Cytidine kinase (ATP)
   ATP + Cytidine => ADP + CMP + H+  (cytosol)
   Genes: k141_1016_58

9. Cytidine kinase (GTP)
   Cytidine + GTP => CMP + GDP + H+  (cytosol)
   Genes: k141_1016_58

10. Cytidylate kinase (dCMP,dGTP)
   Cytidine + DGTP <=> CMP + DGDP + H+  (cytosol)
   Genes: k141_1016_58

11. DATP cytidine 5'-phosphotransferase
   Cytidine + DATP => CMP + DADP + H+  (cytosol)
   Genes: k141_1016_58

12. DATP uridine 5'-phosphotransferase
   DATP + Uridine => DADP + UMP + H+  (cytosol)
   Genes: k141_1016_58

13. DCTP cytidine 5'-phosphotransferase
   Cytidine + DCTP => CMP + DCDP + H+  (cytosol)
   Genes: k141_1016_58

14. DGTP uridine 5'-phosphotransferase
   DGTP + Uridine => DGDP + UMP + H+  (cytosol)
   Genes: k141_1016_58

15. Dihydoorotic acid dehydrogenase NAD
   (S)-Dihydroorotate + NAD+ => H+ + NADH + Orotate  (cytosol)
   Genes: k141_681_349

16. Deoxyribokinase
   ATP + Deoxyribose => 2-Deoxy-D-ribose 5-phosphate + ADP + H+  (cytosol)
   Genes: k141_414_24

17. DTTP uridine 5'-phosphotransferase
   DTTP + Uridine => DTDP + UMP + H+  (cytosol)
   Genes: k141_1016_58

18. DUTP cytidine 5'-phosphotransferase
   Cytidine + DUTP => CMP + DUDP + H+  (cytosol)
   Genes: k141_1016_58

19. DUTP diphosphatase
   DUTP + H2O => DUMP + Diphosphate + H+  (cytosol)
   Genes: k141_111_101

20. 5'-nucleotidase (dUMP)
   DUMP + H2O => Deoxyuridine + Phosphate  (cytosol)
   Genes: k141_613_130

21. Deoxyuridine phosphorylase
   Deoxyuridine + Phosphate <=> 2-Deoxy-D-ribose 1-phosphate + Uracil  (cytosol)
   Genes: k141_47_11 or k141_47_9

22. Purine-nucleoside phosphorylase (Deoxyadenosine)
   Deoxyadenosine + Phosphate <=> 2-Deoxy-D-ribose 1-phosphate + Adenine  (cytosol)
   Genes: k141_47_11

23. Purine-nucleoside phosphorylase (Deoxyguanosine)
   Deoxyguanosine + Phosphate <=> 2-Deoxy-D-ribose 1-phosphate + Guanine  (cytosol)
   Genes: k141_47_11

24. Purine-nucleoside phosphorylase (Deoxyinosine)
   Deoxyinosine + Phosphate <=> 2-Deoxy-D-ribose 1-phosphate + Hypoxanthine  (cytosol)
   Genes: k141_47_11

25. Purine-nucleoside phosphorylase (Inosine)
   Inosine + Phosphate <=> Hypoxanthine + Alpha-D-Ribose 1-phosphate  (cytosol)
   Genes: k141_47_11

26. Purine-nucleoside phosphorylase (Adenosine)
   Adenosine + Phosphate <=> Adenine + Alpha-D-Ribose 1-phosphate  (cytosol)
   Genes: k141_47_11

27. Purine-nucleoside phosphorylase (Xanthosine)
   Phosphate + Xanthosine <=> Alpha-D-Ribose 1-phosphate + Xanthine  (cytosol)
   Genes: k141_47_11

28. Pyrimidine-nucleoside phosphorylase (cytosine)
   Cytidine + Phosphate <=> Cytosine + Alpha-D-Ribose 1-phosphate  (cytosol)
   Genes: k141_47_9

29. DUTP uridine 5'-phosphotransferase
   DUTP + Uridine => DUDP + UMP + H+  (cytosol)
   Genes: k141_1016_58

30. Glutamyl-tRNA synthetase
   ATP + L-Glutamate + TRNA (Glu) => AMP + L-Glutamyl-tRNA(Glu) + Diphosphate  (cytosol)
   Genes: k141_185_100

31. 5-Methylcytosine aminohydrolase, EC 3.5.4.1
   5-Methylcytosine + H2O + H+ => Ammonium + Thymine  (cytosol)
   Genes: k141_185_37 or k141_645_269

32. Nucleoside triphosphate pyrophosphorylase (ditp)
   DITP(4-) + H2O => DIMP C10H12N4O7P + Diphosphate + H+  (cytosol)
   Genes: k141_436_19

33. Nucleoside triphosphate pyrophosphorylase (xtp)
   H2O + XTP => Diphosphate + Xanthosine 5'-phosphate + H+  (cytosol)
   Genes: k141_436_19

34. Nucleoside triphosphate pyrophosphorylase (dgtp)
   DGTP + H2O => DGMP + Diphosphate + H+  (cytosol)
   Genes: k141_436_19

35. Nucleoside triphosphate pyrophosphorylase (gtp)
   GTP + H2O => GMP + Diphosphate + H+  (cytosol)
   Genes: k141_436_19

36. Nucleoside triphosphate pyrophosphorylase (utp)
   H2O + UTP => Diphosphate + UMP + H+  (cytosol)
   Genes: k141_436_19

37. Nucleoside triphosphate pyrophosphorylase (itp)
   H2O + ITP => IMP + Diphosphate + H+  (cytosol)
   Genes: k141_436_19

38. Purine-nucleoside phosphorylase (Guanosine)
   Guanosine + Phosphate => Guanine + Alpha-D-Ribose 1-phosphate  (cytosol)
   Genes: k141_47_11

39. Pyrimidine-nucleoside phosphorylase (uracil)
   Phosphate + Uridine => Alpha-D-Ribose 1-phosphate + Uracil  (cytosol)
   Genes: k141_47_9

40. UTP cytidine 5'-phosphotransferase
   Cytidine + UTP => CMP + UDP + H+  (cytosol)
   Genes: k141_1016_58

41. DCTP uridine 5'-phosphotransferase
   DCTP + Uridine => DCDP + UMP + H+  (cytosol)
   Genes: k141_1016_58

42. UTP uridine 5'-phosphotransferase
   Uridine + UTP => UDP + UMP + H+  (cytosol)
   Genes: k141_1016_58

43. Uridine kinase (ATP:Uridine)
   ATP + Uridine => ADP + UMP + H+  (cytosol)
   Genes: k141_1016_58

44. Uridine kinase (GTP:Uridine)
   GTP + Uridine => GDP + UMP + H+  (cytosol)
   Genes: k141_1016_58

45. Uridine kinase (ITP:Uridine)
   ITP + Uridine => IDP + UMP + H+  (cytosol)
   Genes: k141_1016_58

46. ITP cytidine 5'-phosphotransferase
   Cytidine + ITP => CMP + IDP + H+  (cytosol)
   Genes: k141_1016_120

Subsystem: Nucleotide Metabolism